L_rhamnosus_GG (BioSystemsUM/lab_models): Phenylalanine, tyrosine and tryptophan biosynthesis
Organism: an organism or community that the file does not name
5 reactions and 7 genes.
The model file names no subsystems; reactions are grouped by the subsystem or pathway that their identifiers have in BiGG, VMH, KEGG or MetaCyc, so a group may be only a fragment of its pathway.

reaction | equation | compartment | EC | gene rule | PMID
TRPS2h: L-serine hydro-lyase (adding indole; L-tryptophan-forming), chloroplast | Indole + L-Serine => H2O + L-Tryptophan | cytoplasm | 4.2.1.122, 4.2.1.20 | LG00098 [LGG_00098] or LG00099 [LGG_00099] | -
CHRM: Chorismate mutase | Chorismate <=> Prephenate | cytoplasm | 5.4.99.5 | LG01007 [LGG_01007] | -
IGPS_1: Indole-3-glycerol-phosphate synthase | 1-(2-Carboxyphenylamino)-1-deoxy-D-ribulose 5-phosphate + H+ => C-(3-Indolyl)-glycerol 3-phosphate + CO2 + H2O | cytoplasm | 4.1.1.48 | LG00101 [LGG_00101] | -
ANTPPT: N-(5-Phospho-D-ribosyl)anthranilate:pyrophosphate phosphoribosyl-transferase | Diphosphate + N-(5-Phospho-D-ribosyl)anthranilate <=> Anthranilate + 5-Phospho-alpha-D-ribose 1-diphosphate | cytoplasm | 2.4.2.18 | LG00102 [LGG_00102] | -
SKDH: Shikimate dehydrogenase | 3-Dehydroshikimate + H+ + NADPH => NADP+ + Shikimate | cytoplasm | 1.1.1.25, 1.1.1.282 | LG00564 [LGG_00564] or LG00566 [LGG_00566] | -